oleate biosynthesis IV (anaerobic) in Phocaeicola plebeius DSM 17135
Subsystem of Generated by homology with MetaCyc database (JunGeng/Microbiota-D3), a genome-scale metabolic model of Phocaeicola plebeius DSM 17135. It holds 3 reactions and 1 gene.

- 7Z-3-oxo-hexadec-7-enoyl-ACPs + NADPH + H+ → 3R-7Z-3-hydroxy-hexadec-7-enoyl-ACPs + NADP+ in the system. (7Z)-3-oxo-hexadec-7-enoyl-[acp] reductase (EC 1.1.1.100), encoded by fabG [WP_007557941.1].
- 9Z-3-oxo-octadec-9-enoyl-ACPs + NADPH + H+ → 3R-9Z-3-hydroxy-octadec-9-enoyl-ACPs + NADP+ in the system. (9Z)-3-oxo-octadec-9-enoyl-[acp] reductase (EC 1.1.1.100), encoded by fabG [WP_007557941.1].
- 5Z-3-oxo-tetradec-5-enoyl-ACPs + NADPH + H+ → 3R-5Z-3-hydroxy-tetradec-5-enoyl-ACPs + NADP+ in the system. (5Z)-3-oxo-tetradec-5-enoyl-[acyl-carrier-protein] reductase (EC 1.1.1.100), encoded by fabG [WP_007557941.1].